# Cardiolipin Biosynthesis CL(18:4(6Z,9Z,12Z,15Z)/18:4(6Z,9Z,12Z,15Z)/18:0/18:0) (SMP0220067)

Organism: Homo sapiens
Category: Metabolite Pathway / Metabolic

## Summary
Cardiolipin (CL) is an important component of the inner mitochondrial membrane where it constitutes about 20% of the total lipid composition. It is essential for the optimal function of numerous enzymes that are involved in mitochondrial energy metabolism (Wikipedia). Cardiolipin biosynthesis occurs mainly in the mitochondria, but there also exists an alternative synthesis route for CDP-diacylglycerol that takes place in the endoplasmic reticulum. This second route may supplement this pathway. All membrane-localized enzymes are coloured dark green in the image. First, dihydroxyacetone phosphate (or glycerone phosphate) from glycolysis is used by the cytosolic enzyme glycerol-3-phosphate dehydrogenase [NAD(+)] to synthesize sn-glycerol 3-phosphate. Second, the mitochondrial outer membrane enzyme glycerol-3-phosphate acyltransferase esterifies an acyl-group to the sn-1 position of sn-glycerol 3-phosphate to form 1-acyl-sn-glycerol 3-phosphate (lysophosphatidic acid or LPA). Third, the enzyme 1-acyl-sn-glycerol-3-phosphate acyltransferase converts LPA into phosphatidic acid (PA or 1,2-diacyl-sn-glycerol 3-phosphate) by esterifying an acyl-group to the sn-2 position of the glycerol backbone. PA is then transferred to the inner mitochondrial membrane to continue cardiolipin synthesis. Fourth, magnesium-dependent phosphatidate cytidylyltransferase catalyzes the conversion of PA into CDP-diacylglycerol. Fifth, CDP-diacylglycerol--glycerol-3-phosphate 3-phosphatidyltransferase synthesizes phosphatidylglycerophosphate (PGP). Sixth, phosphatidylglycerophosphatase and protein-tyrosine phosphatase dephosphorylates PGP to form phosphatidylglycerol (PG). Last, cardiolipin synthase catalyzes the synthesis of cardiolipin by transferring a phosphatidyl group from a second CDP-diacylglycerol to PG. It requires a divalent metal cation cofactor.

## Reactions among these elements
1. Dihydroxyacetone phosphate + NADH => Glycerol 3-phosphate + NAD; enzyme: Glycerol-3-phosphate dehydrogenase [NAD(+)], cytoplasmic (GPD1)
2. Stearidonoyl-CoA + Glycerol 3-phosphate => Coenzyme A + LysoPA(18:4(6Z,9Z,12Z,15Z)/0:0); enzyme: Glycerol-3-phosphate acyltransferase (GPAM)
3. LysoPA(18:4(6Z,9Z,12Z,15Z)/0:0) + Stearidonoyl-CoA => Coenzyme A + PA(18:4(6Z,9Z,12Z,15Z)/18:4(6Z,9Z,12Z,15Z)); enzyme: 1-Acyl-sn-glycerol-3-phosphate acyltransferase epsilon

## Proteins
Glycerol-3-phosphate dehydrogenase [NAD(+)], cytoplasmic (GPD1, P21695); 1-Acyl-sn-glycerol-3-phosphate acyltransferase epsilon (AGPAT5, Q9NUQ2); Phosphatidate cytidylyltransferase 2 (CDS2, O95674); CDP-diacylglycerol--glycerol-3-phosphate 3-phosphatidyltransferase, mitochondrial (PGS1, Q32NB8); Phosphatidylglycerophosphatase and protein-tyrosine phosphatase 1 (PTPMT1, Q8WUK0); Cardiolipin synthase (CRLS1, Q9UJA2); Glycerol-3-phosphate acyltransferase

## Genes in the diagram
GPAM

## Metabolites
CDP-DG(18:0/18:0); Coenzyme A; Cytidine monophosphate; Cytidine triphosphate; Dihydroxyacetone phosphate; Glycerol 3-phosphate; Hydrogen Ion; LysoPA(18:4(6Z,9Z,12Z,15Z)/0:0); NAD; NADH; PA(18:4(6Z,9Z,12Z,15Z)/18:4(6Z,9Z,12Z,15Z)); PG(16:0/16:0); Phosphate; Pyrophosphate; Stearidonoyl-CoA; Water

## References
PMID 16678169, PMID 21173190, PMID 22409430, PMID 16460752, PMID 24549054, PMID 7772607, PMID 14702039, PMID 17974005